# Degradation of aromatic compounds - Staphylococcus warneri
KEGG pathway swa01220
Organism: Staphylococcus warneri (Prokaryotes > Bacteria > Bacilli > Staphylococcus)
Derived from the reference map by orthology, which does not show that the pathway is active here.
Class: Pathway map

Microorganisms are known to be capable of degrading diverse chemical substances including man-made chemicals in the environment that are mostly aromatic compounds. This diagram illustrates combination patterns of reaction modules for biodegradation of aromatic compounds, consisting of three main types of ring dihydroxylation modules, followed by meta- or ortho-cleavage modules, together with an optional preprocessing module for converting methyl group to carboxyl group on the aromatic ring.

Reactions:
  Catechol => 2-Hydroxymuconate semialdehyde. Catechol + Oxygen <=> 2-Hydroxymuconate semialdehyde (R00816, EC 1.13.11.2). Catalysed by catechol 2,3-dioxygenase: A284_01915, A284_07645.
  2-Hydroxymuconate <=> gamma-Oxalocrotonate (R03966, EC 5.3.2.6). Catalysed by 4-oxalocrotonate tautomerase: A284_06820.
  4-Methylcatechol => 2-Hydroxy-5-methyl-cis,cis-muconic semialdehyde. 4-Methylcatechol + Oxygen <=> 2-Hydroxy-5-methyl-cis,cis-muconic semialdehyde (R05295, EC 1.13.11.2). Catalysed by catechol 2,3-dioxygenase: A284_01915, A284_07645.
  2-Hydroxy-5-methyl-cis,cis-muconate <=> 2-Oxo-5-methyl-cis-muconate (R05389, EC 5.3.2.6). Catalysed by 4-oxalocrotonate tautomerase: A284_06820.
  2,3-Dihydroxytoluene => 2-Hydroxy-6-keto-2,4-heptadienoate. 2,3-Dihydroxytoluene + Oxygen <=> 2-Hydroxy-6-keto-2,4-heptadienoate (R04089, EC 1.13.11.2). Catalysed by catechol 2,3-dioxygenase: A284_01915, A284_07645.
  3-Vinylcatechol => 2-Hydroxy-6-oxoocta-2,4,7-trienoate. 3-Vinylcatechol + Oxygen <=> 2-Hydroxy-6-oxoocta-2,4,7-trienoate (R05404, EC 1.13.11.2). Catalysed by catechol 2,3-dioxygenase: A284_01915, A284_07645.
